Pathway: Cationic antimicrobial peptide (CAMP) resistance - Thermoanaerobacter sp. X513
KEGG pathway thx01503
Organism: Thermoanaerobacter sp. X513 (Prokaryotes > Bacteria > Clostridia > Thermoanaerobacter)
Derived from the reference map by orthology, which does not show that the pathway is active here.
Class: Human Diseases > Drug resistance: antimicrobial

Genes:
  Thet_2141: cell wall hydrolase/autolysin [K01448; EC 3.5.1.28]
  Thet_1991: N-acetylmuramoyl-L-alanine amidase CwlD [K01448; EC 3.5.1.28]
  Thet_2336: HtrA2 peptidase [K04771; EC 3.4.21.107]
